One subsystem of Path2Models BMID000000140820, a genome-scale metabolic model of Coxiella burnetii (strain CbuK_Q154): 12 reactions and 10 genes.
The model assigns no subsystems; reactions are grouped by the KEGG pathway of their KEGG reaction, so a group may be only a fragment of its pathway. Arrows are two-way because the pipeline did not curate directions.

1. glycine oxidase, EC 1.4.3.19
   2-iminoacetate <-> glycine  (intracellular)
   Genes: CbuK_0527

2. L-cysteine:[ThiI] sulfurtransferase, EC 2.8.1.7
   L-cysteine zwitterion + [Enzyme]-cysteine <-> L-alanine zwitterion + [Enzyme]-S-sulfanylcysteine  (intracellular)
   Genes: CbuK_0996 or CbuK_1045 or CbuK_1219

3. R07461
   [Enzyme]-S-sulfanylcysteine + C15813 <-> C15814  (intracellular)
   Genes: CbuK_1044

4. ATP:4-amino-2-methyl-5-phosphomethylpyrimidine phosphotransferase, EC 2.7.4.7
   2-Methyl-4-amino-5-hydroxymethylpyrimidine diphosphate + ADP <-> ATP + 4-amino-2-methyl-5-phosphonatomethylpyrimidine(2-)  (intracellular)
   Genes: CbuK_0530 or MetaCyc_GHWU_528_MONOMER

5. ATP:4-amino-5-hydroxymethyl-2-methylpyrimidine 5-phosphotransferase, EC 2.7.1.49
   H(+) + ADP + 4-amino-2-methyl-5-phosphonatomethylpyrimidine(2-) <-> ATP + 4-amino-5-hydroxymethyl-2-methylpyrimidine  (intracellular)
   Genes: CbuK_0530 or MetaCyc_GHWU_528_MONOMER

6. R03472
   4-amino-5-hydroxymethyl-2-methylpyrimidine <-> 5-amino-1-(5-phosphonato-D-ribosyl)imidazol-3-ium  (intracellular)
   Genes: CbuK_0526

7. 2-methyl-4-amino-5-hydroxymethylpyrimidine-diphosphate:4-methyl-5-(2-phosphoethyl)-thiazole 2-methyl-4-aminopyridine-5-methenyltransferase, EC 2.5.1.3
   H(+) + 2-Methyl-4-amino-5-hydroxymethylpyrimidine diphosphate + 4-methyl-5-(2-phosphonatooxyethyl)thiazole(2-) <-> diphosphate(3-) + thiamine(1+) monophosphate(2-)  (intracellular)
   Genes: CbuK_0530 or MetaCyc_GHWU_528_MONOMER

8. ATP:thiamin-phosphate phosphotransferase, EC 2.7.4.16
   ATP + thiamine(1+) monophosphate(2-) <-> ADP + Thiamine diphosphate  (intracellular)
   Genes: CbuK_1488 or MetaCyc_GHWU_1484_MONOMER

9. Thiamin diphosphate phosphohydrolase, EC 3.6.1.15
   H2O + Thiamine diphosphate <-> H(+) + thiamine(1+) monophosphate(2-) + phosphate  (intracellular)
   Genes: CbuK_1488

10. ATP:4-methyl-5-(2-hydroxyethyl)-thiazole 2-phosphotransferase, EC 2.7.1.50
   H(+) + ADP + 4-methyl-5-(2-phosphonatooxyethyl)thiazole(2-) <-> ATP + 5-(2-hydroxyethyl)-4-methylthiazole  (intracellular)

11. 2-(2-carboxy-4-methylthiazol-5-yl)ethyl phosphate isomerase, EC 5.3.99.10
   2-(2-carboxy-4-methylthiazol-5-yl)ethyl phosphate <-> (R,Z)- 2-(2-carboxy-4-methylthiazol-5(2H)-ylidene)ethyl phosphate  (intracellular)

12. 1-Deoxy-D-xylulose-5-phosphate pyruvate-lyase (carboxylating), EC 2.2.1.7
   H(+) + pyruvate + D-glyceraldehyde 3-phosphate <-> CO(2) + 1-deoxy-D-xylulose 5-phosphate(2-)  (intracellular)

Genes: CbuK_1488, MetaCyc_GHWU_1484_MONOMER, CbuK_0527, CbuK_1044, CbuK_0996, CbuK_1045, CbuK_1219, CbuK_0526, CbuK_0530, MetaCyc_GHWU_528_MONOMER

Subsystem: Thiamine metabolism